Cardiolipin Biosynthesis CL(15:0/15:1(9Z)/16:1(11Z)/26:0) (SMP0010809, PW011667)

Organism: Saccharomyces cerevisiae
Category: Metabolic

Summary:
The biosynthesis of cardiolipin (CL) begins in the endoplasmic reticulum. Glycerone phosphate interacts with an NADPH resulting in the release of NADP and glycerol 3-phosphate. Glycerol 3-phosphate reacts with glycerol-3-phosphate O-acyltransferase resulting in the release of 1-acyl-sn-glycerol 3-phosphate (lysophosphatidic acid or LysoPA). The resulting compound reacts with an acyl-CoA via lysophosphatidate acyltransferase, resulting in the release of a phosphatidic acid (PA or 1,2-diacyl-sn-glycerol 3-phosphate). Phosphatidic acid is transported to the mitochondrial outer membrane. Once in, it gets transported into the mitochondrial inner membrane. The phosphatidic acid reacts with cytidine triphosphate through a phosphatidate cytidyltransferase resulting in the release of a CDP-diacylglycerol (CDP-DG). The resulting compound reacts with a glycerol 3-phosphate through a CDP-diacylglycerol-glycerol-3-phosphate 3-phosphatidyltransferase resulting in the release of cytidine monophosphate and phosphatidylglycerophosphate (PGP). PGP reacts with phosphatidylglycerophosphatase GEP4 resulting in the release of phosphatidylglycerol (PG). PG reacts with a CDP-DG through a cardiolipin synthase resulting in the release of CL and cytidine monophosphate. Cardiolipin remodelling begins with the removal of an acyl chain to form 1-monolysocardiolipin (1-MLCL) via the lipase Cld1p. This is followed by the enzyme Taz1p transferring an acyl chain from a phospholipid (e.g. phosphatidylcholine) to reform cardiolipin.

Steps:
1. Hydrogen Ion + Glycerone phosphate + NADPH => NADP + Glycerol 3-phosphate
2. (2E)-Hexadecenoyl-CoA + Glycerol 3-phosphate => Coenzyme A + 1-palmitoylglycerol 3-phosphate; enzyme: Glycerol-3-phosphate O-acyltransferase (GPT2, SCT1)
3. Palmityl-CoA + 1-palmitoylglycerol 3-phosphate => Coenzyme A + PA(15:0/15:1(9Z)); enzyme: oleoyl-CoA: lysophosphatidate acyltransferase (LOA1, ALE1, TGL4, SLC1, TGL5)
4. Transport: PA(15:0/15:1(9Z)) [Mitochondrial Outer Membrane] => PA(15:0/15:1(9Z)) [Inner Membrane]; transporter: Ups1/Mdm35p heterodimer (UPS1, MDM35)
5. Transport: PA(15:0/15:1(9Z)) [Endoplasmic Reticulum] => PA(15:0/15:1(9Z)) [Mitochondrial Outer Membrane]; transporter: ERMES COMPLEX (MMM1, MDM12, MDM10, MDM34)
6. PA(15:0/15:1(9Z)) + Cytidine triphosphate + Hydrogen Ion => CDP-DG(15:0/15:1(9Z)) + Pyrophosphate; enzyme: Phosphatidate cytidylyltransferase (CDS1, TAM41); EC 2.7.7.41
7. CDP-DG(15:0/15:1(9Z)) + Glycerol 3-phosphate => PGP(15:0/15:1(9Z)) + Cytidine monophosphate + Hydrogen Ion; enzyme: CDP-diacylglycerol--glycerol-3-phosphate 3-phosphatidyltransferase (PGS1); EC 2.7.8.5
8. PGP(15:0/15:1(9Z)) + Water => PG(15:0/15:1(9Z)) + Phosphate; enzyme: Phosphatidylglycerophosphatase GEP4, mitochondrial (GEP4); EC 3.1.3.27
9. PG(15:0/15:1(9Z)) + CDP-DG(16:1(11Z)/26:0) => Cytidine monophosphate + CL(15:0/15:1(9Z)/16:1(11Z)/26:0) + Hydrogen Ion; enzyme: Cardiolipin synthase (CMP-forming) (CRD1); EC 2.7.8.41
10. CL(15:0/15:1(9Z)/16:1(11Z)/26:0) => CL(15:0/15:1(9Z)/16:1(11Z)/26:0) (the change is not specified)
11. CL(15:0/15:1(9Z)/16:1(11Z)/26:0) => 1-MLCL(0:0/16:0/16:0/16:0); enzyme: lipase Cldp1 (CENPK1137D_3078)
12. 1-MLCL(0:0/16:0/16:0/16:0) => 2-MLCL(16:0/16:0/16:0/0:0)
13. 2-MLCL(16:0/16:0/16:0/0:0) => 2-MLCL(16:0/16:0/16:0/0:0) (the change is not specified)
14. 2-MLCL(16:0/16:0/16:0/0:0) => CL(15:0/15:1(9Z)/16:1(11Z)/26:0); enzyme: transacylase Taz1p (CENPK1137D_1833)

Proteins:
Glycerol-3-phosphate O-acyltransferase 2 (GPT2, P36148); Glycerol-3-phosphate O-acyltransferase 1 (SCT1, P32784); acyl-CoA:lyso-phospholipid acyltransferase (ALE1, Q08548); Probable 1-acyl-sn-glycerol-3-phosphate acyltransferase (SLC1, P33333); Lipase 4 (TGL4, P36165); Lysophosphatidic acid:oleoyl-CoA acyltransferase 1 (LOA1, Q06508); Lipase 5 (TGL5, Q12043); CDP-diacylglycerol--glycerol-3-phosphate 3-phosphatidyltransferase (PGS1, P25578); Phosphatidate cytidylyltransferase, mitochondrial (TAM41, P53230); Phosphatidylglycerophosphatase GEP4, mitochondrial (GEP4, P38812); Protein UPS1, mitochondrial (UPS1, Q05776); Mitochondrial distribution and morphology protein 34 (MDM34, P53083); Phosphatidate cytidylyltransferase (CDS1, P38221); Mitochondrial distribution and morphology protein 35 (MDM35, O60200); Maintenance of mitochondrial morphology protein 1 (MMM1, P41800); Mitochondrial distribution and morphology protein 10 (MDM10, P18409); Mitochondrial distribution and morphology protein 12 (MDM12, Q92328); Cardiolipin synthase (CMP-forming) (CRD1, Q07560); lipase Cldp1 (CENPK1137D_3078, N1P9W4); transacylase Taz1p (CENPK1137D_1833, N1NWI7)

Metabolites:
(2E)-Hexadecenoyl-CoA; 1-MLCL(0:0/16:0/16:0/16:0); 1-palmitoylglycerol 3-phosphate; 2-MLCL(16:0/16:0/16:0/0:0); CDP-DG(15:0/15:1(9Z)); CDP-DG(16:1(11Z)/26:0); CL(15:0/15:1(9Z)/16:1(11Z)/26:0); Coenzyme A; Cytidine monophosphate; Cytidine triphosphate; Glycerol 3-phosphate; Glycerone phosphate; Hydrogen Ion; NADP; NADPH; PA(15:0/15:1(9Z)); PG(15:0/15:1(9Z)); PGP(15:0/15:1(9Z)); Palmityl-CoA; Phosphate; Pyrophosphate; Water